One subsystem of M_tuberculosis_iNJ661m (ankueken/network_reduction_by_balanced_complexes), a genome-scale metabolic model of Mycobacterium tuberculosis H37Rv: 7 reactions and 6 genes.
The model file names no subsystems; reactions are grouped by the subsystem or pathway that their identifiers have in BiGG, VMH, KEGG or MetaCyc, so a group may be only a fragment of its pathway.

- dTDP-L-rhamnose + Undecaprenyl-diphospho-N-acetyl-glucosamine => dTDP + H + rhamanosyl-N-acetylglucosamyl-undecaprenyl-diphosphate in the cytoplasm. rhamnosyltransferase LPS O16 antigen biosynthesis, encoded by wbbL1 [Rv3265c].
- H2O + rhamanosyl-N-acetylglucosamyl-undecaprenyl-diphosphate + 30 UDP-D-galacto-1-4-furanose => galactofuranosyl-30-rhamanosyl-N-acetylglucosamyl-undecaprenyl-diphosphate-M-tb + 30 H + 30 UDP in the cytoplasm. galactofuranose transferse M tb, encoded by glfT2 [Rv3808c].
- decaprenylphosphoryl-beta-D-arabinofuranose + galactofuranosyl-30-rhamanosyl-N-acetylglucosamyl-undecaprenyl-diphosphate-M-tb => arabinofuranose-galactofuranosyl-30-rhamanosyl-N-acetylglucosamyl-undecaprenyl-diphosphate-M-tb + E-E-E-E-E-E-E-Z-Z-decaprenyl-phosphate in the cytoplasm. arabinofuranosyl transferase M tb, encoded by aftA [Rv3792].
- E-E-E-E-E-E-E-Z-Z-decaprenyl-phosphate + 5-Phospho-alpha-D-ribose-1-diphosphate => decaprenylphosphoryl-beta-D-5-phosphoribose + Diphosphate in the cytoplasm. phosphoribose transferase undecaprenyl phosphate, encoded by ubiA [Rv3806c].
- decaprenylphosphoryl-beta-D-5-phosphoribose + H2O => decaprenylphosphoryl-beta-D-5-ribose + Phosphate in the cytoplasm. decaprenylphosphoryl ribose phosphate dephosphatase, no gene assigned.
- decaprenylphosphoryl-beta-D-5-ribose => decaprenylphosphoryl-beta-D-arabinofuranose in the cytoplasm. decaprenylphosphoryl ribose arabinofuranose isomerization, encoded by dprE1 [Rv3790] and dprE2 [Rv3791].
- decaprenylphosphoryl-beta-D-arabinofuranose => decaprenylphosphoryl-beta-D-5-ribose in the cytoplasm. decaprenylphosphoryl ribose arabinofuranose isomerization, encoded by dprE1 [Rv3790] and dprE2 [Rv3791].

Subsystem: Arabinogalactan biosynthesis